Ethanoligenens_0 (cgj-tang/MAMBO_MCMC_run): Galactose metabolism
Organism: an organism or community that the file does not name
10 reactions and 12 genes.
The model file names no subsystems; reactions are grouped by the subsystem or pathway that their identifiers have in BiGG, VMH, KEGG or MetaCyc, so a group may be only a fragment of its pathway.

- ATP + D-Tagatose 6-phosphate <-> ADP + D-Tagatose 1,6-biphosphate in the cytosol_0. ATP:D-tagatose-6-phosphate 1-phosphotransferase (EC 2.7.1.11, 2.7.1.144, 2.7.1.56), encoded by (kb|g.2855.peg.402) or (unknown gene and (kb|g.2855.peg.689)).
- UDP-glucose <-> UDP-galactose in the cytosol_0. UDPglucose 4-epimerase (EC 5.1.3.2), encoded by (kb|g.2855.peg.2715) or (kb|g.2855.peg.2802).
- UDP-galactose <-> UDP-D-galacto-1,4-furanose in the cytosol_0. UDP-D-galactopyranose furanomutase (EC 5.4.99.9), encoded by kb|g.2855.peg.1466.
- UTP + D-Galactose 1-phosphate <-> PPi + UDP-galactose in the cytosol_0. UTP:alpha-D-hexose-1-phosphate uridylyltransferase (EC 2.7.7.10), encoded by (kb|g.2855.peg.1086) or (kb|g.2855.peg.2854).
- H2O + Manninotriose -> Galactose + Melibiose in the cytosol_0. rxn03838 (EC 3.2.1.22), encoded by (kb|g.2855.peg.1065) or (kb|g.2855.peg.1813).
- ATP + Galactose <-> ADP + D-Galactose 1-phosphate in the cytosol_0. ATP:D-galactose 1-phosphotransferase (EC 2.7.1.6), encoded by (kb|g.2855.peg.1285) or (kb|g.2855.peg.2632).
- H2O + Melibiose <-> D-Glucose + Galactose in the cytosol_0. alpha-D-Glucoside glucohydrolase (EC 3.2.1.22), encoded by (kb|g.2855.peg.1065) or (kb|g.2855.peg.1813).
- H2O + Stachyose -> Galactose + Melitose in the cytosol_0. a-galactosidase (stachyose) (EC 3.2.1.22), encoded by (kb|g.2855.peg.1065) or (kb|g.2855.peg.1813).
- H2O + Melitose -> Sucrose + Galactose in the cytosol_0. Raffinose galactohydrolase (EC 3.2.1.22), encoded by (kb|g.2855.peg.1065) or (kb|g.2855.peg.1813).
- H2O + Sucrose -> D-Glucose + D-Fructose in the cytosol_0. alpha-D-Glucoside glucohydrolase (EC 3.2.1.10, 3.2.1.20, 3.2.1.48), encoded by kb|g.2855.peg.2056.